One subsystem of EMBL GEMs Lactobacillus buchneri CD034, a genome-scale metabolic model of Lactobacillus buchneri CD034: 22 reactions and 11 genes.
The model file names no subsystems; reactions are grouped by the subsystem or pathway that their identifiers have in BiGG, VMH, KEGG or MetaCyc, so a group may be only a fragment of its pathway.

1. Homoserine O trans acetylase, EC 2.3.1.31
   Acetyl-CoA + L-Homoserine ⇌ CoA + O Acetyl L homoserine  (cytosol)
   Genes: WP_014940368.1 or WP_014940369.1

2. O acetylhomoserine  thiol  lyase, EC 2.5.1.49
   Hydrogen sulfide + O Acetyl L homoserine → Acetate + H+ + L-Homocysteine  (cytosol)
   Genes: WP_014940368.1 or WP_014940712.1

3. Methionine synthase, EC 2.1.1.13
   5-Methyltetrahydrofolate + L-Homocysteine → H+ + L-Methionine + 5,6,7,8-Tetrahydrofolate  (cytosol)
   Genes: WP_014939349.1 or WP_014940761.1

4. Methionine adenosyltransferase, EC 2.5.1.6
   ATP + H2O + L-Methionine → S-Adenosyl-L-methionine + Phosphate + Diphosphate  (cytosol)
   Genes: metK [WP_013728075_1]

5. Cytosine 5 methyltransferase, EC 2.1.1.37
   S-Adenosyl-L-methionine + Cytosine ⇌ S-Adenosyl-L-homocysteine + H+ + 5-Methylcytosine  (cytosol)

6. S-adenosylhomocysteine nucleosidase, EC 3.2.2.9
   S-Adenosyl-L-homocysteine + H2O → Adenine + S-Ribosyl-L-homocysteine  (cytosol)
   Genes: WP_014939629.1

7. S-ribosylhomocysteine cleavage enzyme, EC 4.4.1.21
   S-Ribosyl-L-homocysteine → 4,5-dihydroxy-2,3-pentanedione + L-Homocysteine  (cytosol)
   Genes: WP_014939350.1

8. 4,5-dihydroxy-2,3-pentanedione cyclization (spontaneous)
   4,5-dihydroxy-2,3-pentanedione → (2R,4S)-2-methyl-2,4-dihydroxydihydrofuran-3-one  (cytosol)
   Genes: none (spontaneous)

9. (2R,4S)-2-methyl-2,3,3,4-tetrahydroxytetrahydrofuran synthesis (spontaneous)
   H2O + (2R,4S)-2-methyl-2,4-dihydroxydihydrofuran-3-one → (2R,4S)-2-methyl-2,3,3,4-tetrahydroxytetrahydrofuran  (cytosol)
   Genes: none (spontaneous)

10. METS, EC 2.1.1.13
   5-Methyltetrahydrofolate + L-Homocysteine → L-Methionine + 5,6,7,8-Tetrahydrofolate  (cytosol)
   Genes: WP_014939349.1

11. Methionine oxidation (spontaneous)
   Hydrogen peroxide + L-Methionine → H2O + L-Methionine Sulfoxide  (cytosol)
   Genes: none (spontaneous)

12. L-methionine-S-oxide reductase, EC 1.8.4.14
   L-Methionine Sulfoxide + Reduced thioredoxin → H2O + L-Methionine + Oxidized thioredoxin  (cytosol)
   Genes: msrB [WP_013727915_1]

13. Methionine oxidation 2 (spontaneous)
   Hydrogen peroxide + L-Methionine → H2O + L-methionine-R-sulfoxide  (cytosol)
   Genes: none (spontaneous)

14. L-methionine-R-sulfoxide reductase, EC 1.8.4.14
   L-methionine-R-sulfoxide + Reduced thioredoxin → H2O + L-Methionine + Oxidized thioredoxin  (cytosol)
   Genes: msrB [WP_013727915_1]

15. Metb1, EC 2.5.1.48
   L-Cysteine + O Acetyl L homoserine → Acetate + L-Cystathionine + H+  (cytosol)
   Genes: WP_014940712.1

16. Cystathionine g lyase, EC 4.4.1.1
   L-Cystathionine + H2O → 2-Oxobutanoate + L-Cysteine + Ammonium  (cytosol)
   Genes: WP_014940712.1

17. O-succinylhomoserine lyase (L-cysteine), EC 2.5.1.48
   L-Cysteine + O-Succinyl-L-homoserine → L-Cystathionine + H+ + Succinate  (cytosol)
   Genes: WP_014940712.1

18. Cystathionine b-lyase, EC 4.4.1.8
   L-Cystathionine + H2O → L-Homocysteine + Ammonium + Pyruvate  (cytosol)
   Genes: WP_014939581.1 or WP_014940712.1

19. Homoserine O-succinyltransferase, EC 2.3.1.46
   L-Homoserine + Succinyl-CoA → CoA + O-Succinyl-L-homoserine  (cytosol)
   Genes: WP_014940369.1

20. O succinylhomoserine lyase  H2S, EC 2.5.1.-, 2.5.1.48
   Hydrogen sulfide + O-Succinyl-L-homoserine → L-Homocysteine + Succinate  (cytosol)
   Genes: KE627_RS09135 [WP_014939596_1]

21. O-succinylhomoserine lyase (H2S), EC 2.5.1.48
   Hydrogen sulfide + O-Succinyl-L-homoserine → H+ + L-Homocysteine + Succinate  (cytosol)
   Genes: WP_014940368.1 or WP_014940712.1

22. O succinylhomoserine lyase  elimination   reversible, EC 4.2.99.9
   H2O + O-Succinyl-L-homoserine → 2-Oxobutanoate + H+ + Ammonium + Succinate  (cytosol)
   Genes: KE627_RS09135 [WP_014939596_1] or WP_014940712.1

Subsystem: Methionine Metabolism